Aromatic Compound degradation in an organism or community that the file does not name
Subsystem of CP008896 (sDiegoMart/coralme), a genome-scale metabolic model of an organism or community that the file does not name. It holds 3 reactions and 2 genes.
The model file names no subsystems; reactions are grouped by the subsystem or pathway that their identifiers have in BiGG, VMH, KEGG or MetaCyc, so a group may be only a fragment of its pathway.

- P-Cresol [periplasm] <=> P-Cresol [extracellular space]. P-cresol transport vis diffusion (extra-organism to periplasm), no gene assigned.
- NAD+ + Benzyl alcohol => H+ + NADH + Benzaldehyde in the cytosol. Benzyl alcohol dehydrogenase (EC 1.1.1.1, 1.1.1.21, 1.1.1.90), encoded by pWW0_128.
- H2O + NAD+ + Benzaldehyde => 2 H+ + NADH + Benzoate in the cytosol. Benzaldehyde dehydrogenase (EC 1.2.1.28, 1.2.1.29), encoded by pWW0_131.

Genes: pWW0_128, pWW0_131